Aminoacyl-tRNA biosynthesis in Clostridioides difficile 630
Subsystem of Clostridium difficile 630 (csbl/Jenior_CdifficileGENRE_2021), a genome-scale metabolic model of Clostridioides difficile 630. It holds 20 reactions and 23 genes.
The model file names no subsystems; reactions are grouped by the subsystem or pathway that their identifiers have in BiGG, VMH, KEGG or MetaCyc, so a group may be only a fragment of its pathway.

1. L-Alanine:tRNA(Ala) ligase (AMP-forming), EC 6.1.1.7
   ATP + L-Alanine + 0.05 RNA transcription → PPi + AMP + H+ + L-Alanyl-tRNA  (cytosol)
   Genes: 272563.8.peg.1347

2. L-Arginine:tRNA(Arg) ligase (AMP-forming), EC 6.1.1.19
   ATP + L-Arginine + 0.05 RNA transcription → PPi + AMP + H+ + L-Arginyl-tRNA  (cytosol)
   Genes: 272563.8.peg.746

3. L-Asparagine:tRNA(Asn) ligase (AMP-forming), EC 6.1.1.22
   ATP + L-Asparagine + 0.05 RNA transcription → PPi + AMP + H+ + Asn-tRNA(Asn)  (cytosol)
   Genes: 272563.8.peg.2360

4. L-Aspartate:tRNA(Asp) ligase (AMP-forming), EC 6.1.1.12, 6.1.1.23
   ATP + L-Aspartate + 0.05 RNA transcription → PPi + AMP + H+ + L-Aspartyl-tRNA(Asp)  (cytosol)
   Genes: 272563.8.peg.2866

5. L-Cysteine:tRNA(Cys) ligase (AMP-forming), EC 6.1.1.16
   ATP + L-Cysteine + 0.05 RNA transcription → PPi + AMP + H+ + L-Cysteinyl-tRNA(Cys)  (cytosol)
   Genes: 272563.8.peg.62

6. L-Glutamine:tRNA(Gln) ligase (AMP-forming), EC 6.1.1.18
   ATP + L-Glutamine + 0.05 RNA transcription → PPi + AMP + H+ + Gln-tRNA(Gln)  (cytosol)
   Genes: 272563.8.peg.2166

7. L-Glutamate:tRNA(Gln) ligase (AMP-forming), EC 6.1.1.24
   ATP + L-Glutamate + 0.05 RNA transcription → PPi + AMP + H+ + Glu-tRNA(Gln)  (cytosol)
   Genes: 272563.8.peg.60

8. Glycine:tRNA(Gly) ligase (AMP-forming), EC 6.1.1.14
   ATP + Glycine + 0.05 RNA transcription → PPi + AMP + H+ + Glycyl-tRNA(Gly)  (cytosol)
   Genes: 272563.8.peg.2551 and 272563.8.peg.2552

9. L-Histidine:tRNA(His) ligase (AMP-forming), EC 6.1.1.21
   ATP + L-Histidine + 0.05 RNA transcription → PPi + AMP + H+ + L-Histidyl-tRNA(His)  (cytosol)
   Genes: 272563.8.peg.2867

10. L-Isoleucine:tRNA(Ile) ligase (AMP-forming), EC 6.1.1.5
   ATP + L-Isoleucine + 0.05 RNA transcription → PPi + AMP + H+ + L-Isoleucyl-tRNA(Ile)  (cytosol)
   Genes: 272563.8.peg.2741

11. L-Leucine:tRNA(Leu) ligase (AMP-forming), EC 6.1.1.4
   ATP + L-Leucine + 0.05 RNA transcription → PPi + AMP + H+ + L-Leucyl-tRNA  (cytosol)
   Genes: 272563.8.peg.2644

12. L-Lysine:tRNALys ligase (AMP-forming), EC 6.1.1.6
   ATP + L-Lysine + 0.05 RNA transcription → PPi + AMP + H+ + L-Lysyl-tRNA  (cytosol)
   Genes: 272563.8.peg.3722

13. L-Methionine:tRNAMet ligase (AMP-forming), EC 6.1.1.10
   ATP + L-Methionine + 0.05 RNA transcription → PPi + AMP + H+ + L-Methionyl-tRNA  (cytosol)
   Genes: 272563.8.peg.3708

14. L-Phenylalanine:tRNA(Ala) ligase (AMP-forming), EC 6.1.1.20
   ATP + L-Phenylalanine + 0.05 RNA transcription → PPi + AMP + H+ + L-Phenylalanyl-tRNA(Phe)  (cytosol)
   Genes: 272563.8.peg.734 and 272563.8.peg.735

15. L-Proline:tRNA(Pro) ligase (AMP-forming), EC 6.1.1.15
   ATP + L-Proline + 0.05 RNA transcription → PPi + AMP + H+ + L-Prolyl-tRNA(Pro)  (cytosol)
   Genes: 272563.8.peg.58

16. L-Serine:tRNA(Ser) ligase (AMP-forming), EC 6.1.1.11
   ATP + L-Serine + 0.05 RNA transcription → PPi + AMP + H+ + L-Seryl-tRNA(Ser)  (cytosol)
   Genes: 272563.8.peg.22 or 272563.8.peg.2968

17. L-Threonine:tRNA(Thr) ligase (AMP-forming), EC 6.1.1.3
   ATP + L-Threonine + 0.05 RNA transcription → PPi + AMP + H+ + L-Threonyl-tRNA(Thr)  (cytosol)
   Genes: 272563.8.peg.601

18. L-Tryptophan -tRNA(Trp) ligase (AMP-forming), EC 6.1.1.2
   ATP + L-Tryptophan + 0.05 RNA transcription → PPi + AMP + H+ + L-Tryptophanyl-tRNA(Trp)  (cytosol)
   Genes: 272563.8.peg.2733

19. L-Tyrosine:tRNA(Tyr) ligase (AMP-forming), EC 6.1.1.1
   ATP + L-Tyrosine + 0.05 RNA transcription → PPi + AMP + H+ + L-Tyrosyl-tRNA(Tyr)  (cytosol)
   Genes: 272563.8.peg.1597

20. L-Valine:tRNAVal ligase (AMP-forming), EC 6.1.1.9
   ATP + L-Valine + 0.05 RNA transcription → PPi + AMP + H+ + L-Valyl-tRNA(Val)  (cytosol)
   Genes: 272563.8.peg.3409